One subsystem of No description (dengxiao01/model_contorl), a genome-scale metabolic model of Agrobacterium fabrum str. C58: 26 reactions and 25 genes.
The model file names no subsystems; reactions are grouped by the subsystem or pathway that their identifiers have in BiGG, VMH, KEGG or MetaCyc, so a group may be only a fragment of its pathway.

reaction | equation | compartment | EC | gene rule | PMID
mnxr100450 | H(+) + ADP + glutathione + phosphate <-> glycine + ATP + L-gamma-glutamyl-L-cysteine | generic compartment 1 | 6.3.2.3 | gshB;Atu0310;AGR_C_538 | -
mnxr100611 | H(+) + ADP + 4-methyl-5-(2-phosphooxyethyl)-thiazole <-> ATP + 5-(2-hydroxyethyl)-4-methylthiazole | generic compartment 1 | 2.7.1.50 | thiM;Atu3288;AGR_L_3060 | -
mnxr102438 | pyridoxal 5'-phosphate + H2O2 <-> pyridoxine 5'-phosphate + O2 | generic compartment 1 | 1.4.3.5 | pdxH;Atu0760;AGR_C_1381 | -
mnxr103050 | H(+) + ADP + (R)-4'-phosphopantothenate <-> ATP + (R)-pantothenate | generic compartment 1 | 2.7.1.33 | coaA;panK;Atu0037;AGR_C_59 | -
mnxr102345 | diphosphate + H(+) + AMP + (R)-pantothenate <-> beta-alanine + ATP + (R)-pantoate | generic compartment 1 | 6.3.2.1 | panC;Atu3482;AGR_L_2698 | -
mnxr96077 | L-aspartate + H(+) <-> CO2 + beta-alanine | generic compartment 1 | 4.1.1.11, 4.1.1.15 | panD;Atu3667;AGR_L_2336 | -
mnxr103400 | H(+) + quinolinate + phosphate + 2 H2O <-> iminosuccinate + dihydroxyacetone phosphate | generic compartment 1 | 2.5.1.72 | nadA;Atu4098;AGR_L_1511 | -
mnxr96094 | L-aspartate + O2 <-> iminosuccinate + H2O2 | generic compartment 1 | 1.4.3.16 | nadB;Atu4097;AGR_L_1513 | -
mnxr153163 | 4-CDP-2-C-methyl-D-erythritol 2-phosphate + H(+) + ADP <-> ATP + 4-CDP-2-C-methyl-D-erythritol | generic compartment 1 | 2.7.1.148 | ispE;ipk;Atu0632;AGR_C_1122 | -
mnxr153413 | H(+) + 1-deoxy-D-xylulose 5-phosphate + NADPH <-> NADP(+) + 2-C-methyl-D-erythritol 4-phosphate | generic compartment 1 | 1.1.1.267 | dxr;Atu2612;AGR_C_4736 | -
mnxr183202 | 7-aminomethyl-7-carbaguanine + 2 NADP(+) <-> 3 H(+) + 7-cyano-7-deazaguanine + 2 NADPH | generic compartment 1 | 1.7.1.13 | queF;Atu2273;AGR_C_4128 | -
mnxr173887 | H(+) + ADP + 7-cyano-7-deazaguanine + phosphate + H2O <-> ATP + NH4(+) + 7-carboxy-7-deazaguanine | generic compartment 1 | 6.3.4.20 | queC;Atu3346;AGR_L_2950 | -
mnxr100658 | hydroxymethylbilane + 4 NH4(+) <-> 4 porphobilinogen + H2O | generic compartment 1 | 2.5.1.61, 4.3.1.8 | hemC;Atu2652;AGR_C_4808 | -
mnxr103355 | pyridoxal 5'-phosphate + NH4(+) + H2O2 <-> pyridoxamine 5'-phosphate + O2 + H2O | generic compartment 1 | 1.4.3.5 | pdxH;Atu0760;AGR_C_1381 | -
mnxr183276 | H(+) + 6-carboxy-5,6,7,8-tetrahydropterin <-> NH4(+) + 7-carboxy-7-deazaguanine | generic compartment 1 | 4.3.99.3 | queE;Atu3344 | -
mnxr188445 | (6R)-5,10-methylene-5,6,7,8-tetrahydrofolate + 3-methyl-2-oxobutanoate + H2O <-> (6S)-5,6,7,8-tetrahydrofolate + 2-dehydropantoate | generic compartment 1 | 2.1.2.11 | panB;Atu3483;AGR_L_2695 | -
mnxr188922 | 4-amino-2-methyl-5-(diphosphooxymethyl)pyrimidine + H(+) + 4-methyl-5-(2-phosphooxyethyl)-thiazole <-> diphosphate + thiamine phosphate | generic compartment 1 | 2.5.1.3 | thiE;Atu3289;AGR_L_3059 | -
mnxr189646 | GTP + H2O <-> H(+) + 7,8-dihydroneopterin 3'-triphosphate + formate | generic compartment 1 | 3.5.4.16 | folE;Atu1749;AGR_C_3211 | -
mnxr190944 | 3'-dephospho-CoA + ATP <-> H(+) + ADP + CoA | generic compartment 1 | 2.7.1.24 | coaE;Atu0004;AGR_C_5 | -
mnxr96880 | 2 CO2 + protoporphyrinogen IX + 2 H2O <-> 2 H(+) + O2 + coproporphyrinogen III | generic compartment 1 | 1.3.3.3 | hemF;Atu2247;AGR_C_4089 | -
mnxr105140 | 4 CO2 + coproporphyrinogen III <-> 4 H(+) + uroporphyrinogen III | generic compartment 1 | 4.1.1.37 | hemE;Atu2835;AGR_C_5140 | -
mnxr97180 | (4R,5S)-dethiobiotin + 3 H(+) + ADP + phosphate <-> (7R,8S)-7,8-diammoniononanoate + CO2 + ATP | generic compartment 1 | 6.3.3.3 | bioD;Atu3999;AGR_L_1705 | -
mnxr99471 | protoporphyrin IX + Fe(2+) <-> 2 H(+) + heme b | generic compartment 1 | 4.99.1.1 | hemH;Atu3771;AGR_L_2129 | -
mnxr115959 | (2E,6E)-farnesyl diphosphate + heme b + H2O <-> Fe(II)-heme o + diphosphate | generic compartment 1 | 2.5.1.-, 2.5.1.141 | ctaB;Atu0769;AGR_C_1402 | -
mnxr101979 | nicotinate beta-D-ribonucleotide + 5,6-dimethylbenzimidazole <-> alpha-ribazole 5'-phosphate + H(+) + nicotinate | generic compartment 1 | 2.4.2.21 | cobT;Atu1890;AGR_C_3467 | -
mnxr188489 | 5-phospho-alpha-D-ribose 1-diphosphate + nicotinate + ATP + H2O <-> nicotinate beta-D-ribonucleotide + diphosphate + ADP + phosphate | generic compartment 1 | 2.4.2.11, 6.3.4.21 | pncB;Atu0213;AGR_C_367 | -

Genes: gshB;Atu0310;AGR_C_538, thiM;Atu3288;AGR_L_3060, hemC;Atu2652;AGR_C_4808, cobT;Atu1890;AGR_C_3467, panC;Atu3482;AGR_L_2698, pdxH;Atu0760;AGR_C_1381, coaA;panK;Atu0037;AGR_C_59, nadA;Atu4098;AGR_L_1511, hemE;Atu2835;AGR_C_5140, ctaB;Atu0769;AGR_C_1402, ispE;ipk;Atu0632;AGR_C_1122, dxr;Atu2612;AGR_C_4736, queC;Atu3346;AGR_L_2950, queF;Atu2273;AGR_C_4128, queE;Atu3344, panB;Atu3483;AGR_L_2695, pncB;Atu0213;AGR_C_367, thiE;Atu3289;AGR_L_3059, folE;Atu1749;AGR_C_3211, coaE;Atu0004;AGR_C_5, panD;Atu3667;AGR_L_2336, nadB;Atu4097;AGR_L_1513, hemF;Atu2247;AGR_C_4089, bioD;Atu3999;AGR_L_1705, hemH;Atu3771;AGR_L_2129

Subsystem: Cofactor and Prosthetic Group Biosynthesis